Pentose phosphate pathway in an organism or community that the file does not name
Subsystem of S_flexneri (behzadk/ParaGEM), a genome-scale metabolic model of an organism or community that the file does not name. It holds 12 reactions and 13 genes.
The model file names no subsystems; reactions are grouped by the subsystem or pathway that their identifiers have in BiGG, VMH, KEGG or MetaCyc, so a group may be only a fragment of its pathway.

reaction | equation | compartment | EC | gene rule | PMID
G6PDH2r: Glucose 6-phosphate dehydrogenase | D-Glucose 6-phosphate + NADP+ <=> 6-phospho-D-glucono-1,5-lactone + H+ + NADPH | cytosol | 1.1.1.49 | AAP17243_1 | -
PGL: 6-phosphogluconolactonase | 6-phospho-D-glucono-1,5-lactone + H2O => 6-Phospho-D-gluconate + H+ | cytosol | 3.1.1.31 | AAP16392_1 | -
EDD: 6-phosphogluconate dehydratase | 6-Phospho-D-gluconate => 2-Dehydro-3-deoxy-D-gluconate 6-phosphate + H2O | cytosol | 4.2.1.12 | AAP17242_1 | -
EDA: 2-dehydro-3-deoxy-phosphogluconate aldolase | 2-Dehydro-3-deoxy-D-gluconate 6-phosphate => Glyceraldehyde 3-phosphate + Pyruvate | cytosol | 4.1.2.55 | AAP17241_1 | -
TALA: Transaldolase | Glyceraldehyde 3-phosphate + Sedoheptulose 7-phosphate <=> D-Erythrose 4-phosphate + D-Fructose 6-phosphate | cytosol | 2.2.1.2 | AAP15554_1 or AAP17825_1 | -
FBA3: Sedoheptulose 1,7-bisphosphate D-glyceraldehyde-3-phosphate-lyase | Sedoheptulose 1,7-bisphosphate <=> Dihydroxyacetone phosphate + D-Erythrose 4-phosphate | cytosol | 4.1.2.13 | AAP18214_1 | -
TKT2: Transketolase | D-Erythrose 4-phosphate + D-Xylulose 5-phosphate <=> D-Fructose 6-phosphate + Glyceraldehyde 3-phosphate | cytosol | 2.2.1.1 | AAP17826_1 or AAP18229_1 | -
TKT1: Transketolase | Alpha-D-Ribose 5-phosphate + D-Xylulose 5-phosphate <=> Glyceraldehyde 3-phosphate + Sedoheptulose 7-phosphate | cytosol | 2.2.1.1 | AAP17826_1 or AAP18229_1 | -
PFK_3: Phosphofructokinase (s7p) | ATP + Sedoheptulose 7-phosphate => ADP + H+ + Sedoheptulose 1,7-bisphosphate | cytosol | 2.7.1.11 | AAP18772_1 | -
GND: Phosphogluconate dehydrogenase | 6-Phospho-D-gluconate + NADP+ => CO2 + NADPH + D-Ribulose 5-phosphate | cytosol | 1.1.1.44 | AAP17458_1 | -
RPE: Ribulose 5-phosphate 3-epimerase | D-Ribulose 5-phosphate <=> D-Xylulose 5-phosphate | cytosol | 5.1.3.1 | AAP19312_1 | -
RPI: Ribose-5-phosphate isomerase | Alpha-D-Ribose 5-phosphate <=> D-Ribulose 5-phosphate | cytosol | 5.3.1.6 | AAP18205_1 | -

Genes: AAP17241_1, AAP17242_1, AAP18214_1, AAP17243_1, AAP17458_1, AAP18772_1, AAP16392_1, AAP19312_1, AAP18205_1, AAP15554_1, AAP17825_1, AAP17826_1, AAP18229_1